AGORA2 Streptococcus mutans NLML1: Urea cycle
Organism: Streptococcus mutans NLML1
8 reactions and 7 genes.

1. N-acetylglutamate synthase, EC 2.3.1.1
   Acetyl-CoA + L-glutamate => N-acetyl-L-glutamate(2-) + Coenzyme A + proton  (cytosol)
   Genes: 857114.3.1310_19_1.peg or 857114.3.1310_19_1.peg

2. Acetylornithine deacetylase, reversible, EC 3.5.1.14, 3.5.1.16
   N(2)-acetyl-L-ornithine + Water <=> Acetate + Ornithine  (cytosol)
   Genes: 857114.3.1308_8.peg

3. Glycine Amidinotransferase, Cytosolic, EC 2.1.4.1
   L-arginine + Glycine <=> guanidinoacetic acid + Ornithine  (cytosol)
   Genes: SMU89_RS01485

4. ornithine carbamoyltransferase, EC 2.1.3.3
   Carbamoyl phosphate + Ornithine <=> L-citrulline + proton + hydrogenphosphate  (cytosol)
   Genes: 857114.3.1765_21.peg

5. Ornithine Decarboxylase, EC 4.1.1.17
   proton + Ornithine => Carbon dioxide + Putrescine  (cytosol)
   Genes: WP_002275724.1 or SMU89_RS05465

6. Spermidine Synthase, EC 2.5.1.16
   S-Adenosylmethioninamine + Putrescine => 5-Methylthioadenosine + proton + Spermidine  (cytosol)

7. N-acetyl-g-glutamyl-phosphate reductase, EC 1.2.1.38
   2-acetamido-5-oxopentanoate + Nicotinamide adenine dinucleotide phosphate + hydrogenphosphate <=> N-acetyl-L-gamma-glutamyl phosphate(3-) + proton + Nicotinamide adenine dinucleotide phosphate - reduced  (cytosol)
   Genes: 857114.3.1309_5.peg

8. L-Glutamate 5-Semialdehyde Dehydratase (Spontaneous)
   L-Glutamate 5-semialdehyde => 1-Pyrroline-5-carboxylate + Water + proton  (cytosol)